Reactions with no subsystem in Bacillus megaterium QM B1551
Subsystem of AGORA2 Bacillus megaterium QM B1551, a genome-scale metabolic model of Bacillus megaterium QM B1551, version 2.01. It holds 22 reactions and 40 genes.

1. ATP synthase (four protons for one ATP), EC 3.6.3.14
   ADP [cytosol] + 4 proton [extracellular space] + hydrogenphosphate [cytosol] → ATP [cytosol] + Water [cytosol] + 3 proton [cytosol]
   Genes: BMQ_RS24930 and BMQ_RS24915 and unknown genes and BMQ_RS24910 and unknown gene and BMQ_RS24925 and BMQ_RS24950 and BMQ_RS24920

2. cytochrome oxidase bd (ubiquinol-8: 2 protons), EC 1.10.3.14
   2 proton [cytosol] + 0.5 O2 [cytosol] + Ubiquinol-8 [cytosol] → Water [cytosol] + 2 proton [extracellular space] + Ubiquinone-8 [cytosol]
   Genes: BMQ_RS09130 or BMQ_RS09135 or ((BMQ_RS23565 or BMQ_RS25330) and (BMQ_RS23570 or BMQ_RS25325)) or unknown genes and BMQ_RS22810 and unknown genes and (BMQ_RS19665 or BMQ_RS25320) and unknown gene and BMQ_RS25315)

3. menaquinol oxidase (7:2 protons), EC 1.10.3.12
   4 proton [cytosol] + Menaquinol 7 [cytosol] + 0.5 O2 [cytosol] → Water [cytosol] + 4 proton [extracellular space] + Menaquinone 7 [cytosol]
   Genes: (BMQ_RS09120 or BMQ_RS15200) and BMQ_RS15190 and (BMQ_RS15195 or BMQ_RS09125) and BMQ_RS15185

4. Cytochrome-c reductase (menaquinol 7: 3 protons), EC 1.10.2.2
   2 Ferricytochrome c [cytosol] + proton [cytosol] + Menaquinol 7 [cytosol] ⇌ 2 Ferrocytochrome C [cytosol] + 3 proton [extracellular space] + Menaquinone 7 [cytosol]
   Genes: BMQ_RS20800 and BMQ_RS20795 and BMQ_RS20790

5. cytochrome-c oxidase (2 protons), EC 1.9.3.1
   2 Ferrocytochrome C + 2 proton + 0.5 O2 → 2 Ferricytochrome c + Water  (cytosol)
   Genes: BMQ_RS06710 or BMQ_RS06725 or BMQ_RS06715 or BMQ_RS06720

6. cytochrome-c oxidase (H+/e- = 2), EC 1.9.3.1
   2 Ferrocytochrome C [cytosol] + 6 proton [cytosol] + 0.5 O2 [cytosol] → 2 Ferricytochrome c [cytosol] + Water [cytosol] + 4 proton [extracellular space]
   Genes: BMQ_RS06710 and BMQ_RS06720 and BMQ_RS06715 and BMQ_RS06725

7. FMNH2-dependent monooxygenase, EC 1.14.14.5
   Reduced FMN + Isethionic acid + O2 → FMN + glycolaldehyde + Water + proton + Sulfite  (cytosol)
   Genes: BMQ_RS22750 or BMQ_RS14040 or BMQ_RS04335

8. FMNH2-dependent monooxygenase (methanesulfonate), EC 1.14.14.34, 1.14.14.5, 1.14.14.
   Reduced FMN + methanesulfonate + O2 → formaldehyde + FMN + Water + proton + Sulfite  (cytosol)
   Genes: BMQ_RS04335 or BMQ_RS14040 or BMQ_RS22750

9. FMNH2-dependent monooxygenase (ethanesulfonate)
   ethanesulfonate + Reduced FMN + O2 → Acetaldehyde + FMN + Water + proton + Sulfite  (cytosol)
   Genes: BMQ_RS22750 or BMQ_RS04335 or BMQ_RS14040

10. FMNH2-dependent monooxygenase (butanesulfonate), EC 1.14.14.5
   butanesulfonate + Reduced FMN + O2 → Butanal + FMN + Water + proton + Sulfite  (cytosol)
   Genes: BMQ_RS22750 or BMQ_RS04335 or BMQ_RS14040

11. FMN-dependent monooxygenase (hexanesulfonate)
   Reduced FMN + hexanesulfonate + O2 → FMN + Water + proton + hexanal + Sulfite  (cytosol)
   Genes: BMQ_RS04335 or BMQ_RS14040 or BMQ_RS22750

12. FMNH2-dependent monooxygenase (sulfoacetate)
   Reduced FMN + O2 + sulfoacetate → FMN + glyoxylate + Water + proton + Sulfite  (cytosol)
   Genes: BMQ_RS22750 or BMQ_RS14040 or BMQ_RS04335

13. hydrogenase (ubiquinone-8: 2 protons), EC 1.12.99.6
   Hydrogen [cytosol] + 2 proton [cytosol] + Ubiquinone-8 [cytosol] → 2 proton [extracellular space] + Ubiquinol-8 [cytosol]
   Genes: unknown genes and (BMQ_RS23565 or BMQ_RS25330) and unknown genes

14. NADH dehydrogenase (ubiquinone-8 ), EC 1.6.5.3
   proton + Nicotinamide adenine dinucleotide - reduced + Ubiquinone-8 → Nicotinamide adenine dinucleotide + Ubiquinol-8  (cytosol)
   Genes: BMQ_RS12835 or BMQ_RS06155 or BMQ_RS24035 or BMQ_RS24000

15. NADH dehydrogenase (demethylmenaquinone-8 & 0 protons), EC 1.6.5.3
   2-Demethylmenaquinone 8 + proton + Nicotinamide adenine dinucleotide - reduced → 2-Demethylmenaquinol 8 + Nicotinamide adenine dinucleotide  (cytosol)
   Genes: BMQ_RS24035 or BMQ_RS06155 or BMQ_RS24000 or BMQ_RS12835

16. Nitrate reductase (Ubiquinol-8), EC 1.7.99.4
   2 proton [cytosol] + Nitrate [cytosol] + Ubiquinol-8 [cytosol] → Water [cytosol] + 2 proton [extracellular space] + Nitrite [cytosol] + Ubiquinone-8 [cytosol]
   Genes: BMQ_RS03855

17. nitrite Reductase (NADH), EC 1.7.1.15
   5 proton + 3 Nicotinamide adenine dinucleotide - reduced + Nitrite → 2 Water + 3 Nicotinamide adenine dinucleotide + Ammonium  (cytosol)
   Genes: BMQ_RS05665 and BMQ_RS03855 and (BMQ_RS03850 or BMQ_RS05660)

18. Nitrite reductase (NADP), EC 1.7.1.4
   5 proton + 3 Nicotinamide adenine dinucleotide phosphate - reduced + Nitrite → 2 Water + 3 Nicotinamide adenine dinucleotide phosphate + Ammonium  (cytosol)
   Genes: (BMQ_RS05660 or BMQ_RS03850) or BMQ_RS05665

19. cytochrome oxidase bd (menaquinol-8: 2 protons), EC 1.10.3.12
   2 proton [cytosol] + Menaquinol 8 [cytosol] + 0.5 O2 [cytosol] → Water [cytosol] + 2 proton [extracellular space] + Menaquinone 8 [cytosol]
   Genes: (BMQ_RS25330 or BMQ_RS23565) or BMQ_RS09130 or (BMQ_RS23570 or BMQ_RS25325) or BMQ_RS22810 or BMQ_RS09135

20. NADH dehydrogenase (menaquinone-8 & 0 protons), EC 1.6.5.3
   proton + Menaquinone 8 + Nicotinamide adenine dinucleotide - reduced → Menaquinol 8 + Nicotinamide adenine dinucleotide  (cytosol)
   Genes: BMQ_RS12835 or BMQ_RS24000 or BMQ_RS24035 or BMQ_RS06155

21. Nitrate reductase (Menaquinol-8), EC 1.7.99.4
   2 proton [cytosol] + Menaquinol 8 [cytosol] + Nitrate [cytosol] → Water [cytosol] + 2 proton [extracellular space] + Menaquinone 8 [cytosol] + Nitrite [cytosol]
   Genes: (BMQ_RS05660 or BMQ_RS03850) or BMQ_RS03855

22. bio1
   0.0079397 10-Formyltetrahydrofolate + 0.0079397 2-Demethylmenaquinone 8 + 0.0079397 5-Methyltetrahydrofolate + 0.0079397 acyl carrier protein + 0.0018061 Peptidoglycan polymer (n subunits) + 0.0079397 Adenosylcobalamin + 0.0018061 Anteisoheptadecanoyllipoteichoic acid (n=24), linked, unsubstituted + 0.0018061 Anteisoheptadecanoyllipoteichoic acid (n=24), linked, N-acetyl-D-glucosamine + 0.0018061 Anteisoheptadecanoyllipoteichoic acid (n=24), linked, D-alanine substituted + 0.0018061 Anteisoheptadecanoyllipoteichoic acid (n=24), linked, glucose substituted + 0.26756 L-alanine + 0.0079397 S-Adenosyl-L-methionine + 0.1934 L-arginine + 0.14833 L-asparagine + 0.14833 L-aspartate + 41.2914 ATP + 0.0079397 calcium(2+) + 0.0079397 Chloride + 0.0085871 cardiolipin (tetraoctadecanoyl, n-C18:0) + 0.0085871 cardiolipin (14-methyl-hexadecanoyl, anteiso-C17) + 0.0085871 cardiolipin (15-methyl-hexadecanoyl, iso-C17) + 0.0079397 Coenzyme A + 0.0079397 Co2+ + 0.026124 CTP + 0.0079397 Cu2+ + 0.056954 L-cysteine + 0.016691 dATP + 0.010186 dCTP + 0.010186 dGTP + DNA replication + 0.016691 dTTP + 0.0079397 Flavin adenine dinucleotide oxidized + 0.0079397 Fe2+ + 0.0079397 Fe3+ + 0.261 L-glutamine + 0.261 L-glutamate + 0.40933 Glycine + 0.0018061 glycerol teichoic acid (n=45), linked, unsubstituted + 0.0018061 glycerol teichoic acid (n=45), linked, D-ala substituted + 0.0018061 glycerol teichoic acid (n=45), linked, glucose substituted + 0.0079397 Reduced glutathione + 0.042403 GTP + 41.257 proton + 0.081948 L-histidine + 0.0018061 Isoheptadecanoyllipoteichoic acid (n=24), linked, unsubstituted + 0.0018061 Isoheptadecanoyllipoteichoic acid (n=24), linked, N-acetyl-D-glucosamine + 0.0018061 Isoheptadecanoyllipoteichoic acid (n=24), linked, D-alanine substituted + 0.0018061 Isoheptadecanoyllipoteichoic acid (n=24), linked, glucose substituted + 0.27043 L-isoleucine + 0.0079397 potassium + 0.34746 L-leucine + 0.3237 L-lysine + 0.1135 L-methionine + 0.0079397 magnesium + 0.0079397 Mn2+ + 0.0079397 Menaquinone 8 + 0.0079397 Nicotinamide adenine dinucleotide + 0.0079397 Nicotinamide adenine dinucleotide phosphate + 0.0085871 phosphatidylethanolamine (dioctadecanoyl, n-C18:0) + 0.0085871 Phosphatidylethanolamine (14-methyl-hexadecanoyl, anteiso-C17) + 0.0085871 Phosphatidylethanolamine (15-methyl-hexadecanoyl, iso-C17) + 0.0085871 Phosphatidylglycerol (dioctadecanoyl, n-C18:0) + 0.0085871 Phosphatidylglycerol (14-methyl-hexadecanoyl, anteiso-C17) + 0.0085871 Phosphatidylglycerol (15-methyl-hexadecanoyl, iso-C17) + 0.17619 L-phenylalanine + 0.0079397 Protoheme + 0.16103 L-proline + Protein biosynthesis + 0.0079397 Putrescine + 0.0079397 Pyridoxal 5-phosphate + 0.0079397 Ubiquinone-8 + 0.0079397 Riboflavin + RNA transcription + 0.21675 L-serine + 0.0079397 Siroheme + 0.0079397 sulfate + 0.0079397 Spermidine + 0.0018061 Stearoyllipoteichoic acid (n=24), linked, unsubstituted + 0.0018061 Stearoyllipoteichoic acid (n=24), linked, N-acetyl-D-glucosamine + 0.0018061 Stearoyllipoteichoic acid (n=24), linked, D-alanine substituted + 0.0018061 Stearoyllipoteichoic acid (n=24), linked, glucose substituted + 0.0018061 minor teichoic acid (acetylgalactosamine glucose phosphate, n=30) + 0.001806 teichuronic acid (GlcA + GalNac, 45 repeating unit) + 0.0079397 5,6,7,8-Tetrahydrofolate + 0.0079397 Thiamine diphosphate + 0.18684 L-threonine + 0.054496 L-tryptophan + 0.11104 L-tyrosine + 0.0018061 Undecaprenyl diphosphate + 0.001806 UDP-D-glucuronate + 0.028225 UTP + 0.30772 L-valine + 0.0079397 Zinc → 0.0072242 Peptidoglycan polymer (n-1 subunits) + 41.257 ADP + 0.0079397 apoprotein + Produced biomass + 0.0079397 Cobinamide + 0.0079397 5,6-Dimethylbenzimidazole + 45.354 Water + 41.2491 hydrogenphosphate + 0.1849 Diphosphate  (cytosol)